Pathway: Metabolic pathways - Flavobacterium flavipigmentatum (part 4 of 6)
KEGG pathway ffv01100
Organism: Flavobacterium flavipigmentatum (Prokaryotes > Bacteria > Bacteroidota > Flavobacterium)
The steps and any description are KEGG's general ones. This genome's genes are matched to them by orthology.

Methylcitrate cycle (module M00982, partly present):
1) Oxaloacetate + Propanoyl-CoA <=> 2-Methylcitrate. Reaction R00931. No gene is listed for this step.
2) 2-Methylcitrate <=> 2-Methyl-trans-aconitate. Reaction R11263. No gene is listed for this step.
3) 2-Methyl-trans-aconitate <=> (Z)-But-2-ene-1,2,3-tricarboxylate. Reaction R11264. No gene is listed for this step.
4) (Z)-But-2-ene-1,2,3-tricarboxylate <=> (2S,3R)-3-Hydroxybutane-1,2,3-tricarboxylate. (2S,3R)-3-Hydroxybutane-1,2,3-tricarboxylate <=> (Z)-But-2-ene-1,2,3-tricarboxylate + H2O (R04425, EC 4.2.1.99). Catalysed by aconitate hydratase 2 / 2-methylisocitrate dehydratase: LNP22_09665; aconitate hydratase A / 2-methylisocitrate dehydratase: LNP22_09670.
5) (2S,3R)-3-Hydroxybutane-1,2,3-tricarboxylate <=> Succinate. (2S,3R)-3-Hydroxybutane-1,2,3-tricarboxylate <=> Pyruvate + Succinate (R00409, EC 4.1.3.30). Catalysed by isocitrate/methylisocitrate lyase: aceA.
6) Succinate <=> Fumarate. Reaction R02164 (LNP22_03820, LNP22_14025, LNP22_03815, LNP22_14030, LNP22_03825, LNP22_14020), as in step 8 of module M00009.
7) Fumarate <=> (S)-Malate. Reaction R01082 (LNP22_04720, fumC), as in step 9 of module M00009.
8) (S)-Malate <=> Oxaloacetate. Reaction R00342 (mdh), as in step 10 of module M00009. Alternatively: Reaction R00361 (LNP22_11850), as in step 10 of module M00009.

Shikimate pathway, phosphoenolpyruvate + erythrose-4P => chorismate (module M00022, partly present):
1) Phosphoenolpyruvate + D-Erythrose 4-phosphate <=> 2-Dehydro-3-deoxy-D-arabino-heptonate 7-phosphate. Reaction R01826. No gene is listed for this step.
2) 2-Dehydro-3-deoxy-D-arabino-heptonate 7-phosphate <=> 3-Dehydroquinate. 2-Dehydro-3-deoxy-D-arabino-heptonate 7-phosphate <=> 3-Dehydroquinate + Orthophosphate (R03083, EC 4.2.3.4). Catalysed by 3-dehydroquinate synthase: aroB (LNP22_14255), LNP22_17685.
3) 3-Dehydroquinate <=> 3-Dehydroshikimate. 3-Dehydroquinate <=> 3-Dehydroshikimate + H2O (R03084, EC 4.2.1.10). Catalysed by 3-dehydroquinate dehydratase II: aroQ (LNP22_00735).
4) 3-Dehydroshikimate <=> Shikimate. Reaction R02413. No gene is listed for this step.
5) Shikimate <=> Shikimate 3-phosphate. ATP + Shikimate <=> ADP + Shikimate 3-phosphate (R02412, EC 2.7.1.71). Catalysed by shikimate kinase: LNP22_00315.
6) Shikimate 3-phosphate <=> 5-O-(1-Carboxyvinyl)-3-phosphoshikimate. Phosphoenolpyruvate + Shikimate 3-phosphate <=> Orthophosphate + 5-O-(1-Carboxyvinyl)-3-phosphoshikimate (R03460, EC 2.5.1.19). Catalysed by 3-phosphoshikimate 1-carboxyvinyltransferase: LNP22_03025.
7) 5-O-(1-Carboxyvinyl)-3-phosphoshikimate <=> Chorismate. 5-O-(1-Carboxyvinyl)-3-phosphoshikimate <=> Chorismate + Orthophosphate (R01714, EC 4.2.3.5). Catalysed by chorismate synthase: aroC (LNP22_16350).

C5 isoprenoid biosynthesis, mevalonate pathway (module M00095, partly present):
1) Acetyl-CoA <=> Acetoacetyl-CoA. Reaction R00238 (LNP22_12950, LNP22_17615, LNP22_17175), as in step 28 of module M00087.
2) Acetoacetyl-CoA + Acetyl-CoA <=> (S)-3-Hydroxy-3-methylglutaryl-CoA. (S)-3-Hydroxy-3-methylglutaryl-CoA + CoA <=> Acetyl-CoA + H2O + Acetoacetyl-CoA (R01978, EC 2.3.3.10). Catalysed by hydroxymethylglutaryl-CoA synthase: LNP22_03830.
3) (S)-3-Hydroxy-3-methylglutaryl-CoA <=> (R)-Mevalonate. Reaction R02082. No gene is listed for this step.
4) (R)-Mevalonate <=> (R)-5-Phosphomevalonate. ATP + (R)-Mevalonate <=> ADP + (R)-5-Phosphomevalonate (R02245, EC 2.7.1.36). Catalysed by mevalonate kinase: LNP22_06785.
5) (R)-5-Phosphomevalonate <=> (R)-5-Diphosphomevalonate. Reaction R03245. No gene is listed for this step.
6) (R)-5-Diphosphomevalonate <=> Isopentenyl diphosphate. ATP + (R)-5-Diphosphomevalonate <=> ADP + Orthophosphate + Isopentenyl diphosphate + CO2 (R01121, EC 4.1.1.33). Catalysed by diphosphomevalonate decarboxylase: LNP22_06800.
7) Isopentenyl diphosphate <=> Dimethylallyl diphosphate (R01123, EC 5.3.3.2). Catalysed by isopentenyl-diphosphate Delta-isomerase: idi (LNP22_01690).

Pyrimidine deoxyribonucleotide biosynthesis, UDP => dTTP (module M00938, partly present):
1) UDP <=> dUDP. Reaction R02018 (LNP22_03120, LNP22_03125), as in step 7 of module M00053.
2) dUDP <=> dUTP. Reaction R02331 (LNP22_18055), as in step 8 of module M00053.
3) dUTP <=> dUMP. dUTP + H2O <=> dUMP + Diphosphate (R02100, EC 3.6.1.23). Catalysed by dUTP diphosphatase: dut (LNP22_05435).
4) dUMP <=> dTMP. dUMP + 5,10-Methylenetetrahydrofolate <=> Dihydrofolate + dTMP (R02101, EC 2.1.1.45). Catalysed by thymidylate synthase: LNP22_07190.
5) dTMP <=> dTDP. Reaction R02094. No gene is listed for this step.
6) dTDP <=> dTTP. ATP + dTDP <=> ADP + dTTP (R02093, EC 2.7.4.6). Catalysed by nucleoside-diphosphate kinase: LNP22_18055.

Glucuronate degradation, glucuronate => pyruvate + glyceraldehyde-3P (module M00061, partly present):
1) D-Glucuronate <=> D-Fructuronate (R01482, EC 5.3.1.12). Catalysed by glucuronate isomerase: uxaC.
2) D-Fructuronate <=> D-Mannonate. Reaction R02454. No gene is listed for this step.
3) D-Mannonate <=> 2-Dehydro-3-deoxy-D-gluconate. D-Mannonate <=> 2-Dehydro-3-deoxy-D-gluconate + H2O (R05606, EC 4.2.1.8). Catalysed by mannonate dehydratase: uxuA (LNP22_15945).
4) 2-Dehydro-3-deoxy-D-gluconate <=> 2-Dehydro-3-deoxy-6-phospho-D-gluconate. Reaction R01541 (LNP22_14925), as in step 4 of module M00631.
5) 2-Dehydro-3-deoxy-6-phospho-D-gluconate <=> Pyruvate + D-Glyceraldehyde 3-phosphate. Reaction R05605 (LNP22_14920), as in step 5 of module M00631.

Tyrosine degradation, tyrosine => homogentisate (module M00044, partly present):
1) L-Tyrosine <=> 3-(4-Hydroxyphenyl)pyruvate. L-Tyrosine + 2-Oxoglutarate <=> 3-(4-Hydroxyphenyl)pyruvate + L-Glutamate (R00734, EC 2.6.1.1, 2.6.1.9). Catalysed by aspartate aminotransferase: LNP22_08465, LNP22_10655; histidinol-phosphate aminotransferase: hisC.
2) 3-(4-Hydroxyphenyl)pyruvate <=> Homogentisate. 3-(4-Hydroxyphenyl)pyruvate + Oxygen <=> Homogentisate + CO2 (R02521, EC 1.13.11.27). Catalysed by 4-hydroxyphenylpyruvate dioxygenase: hppD (LNP22_04070).
3) Homogentisate <=> 4-Maleylacetoacetate. Homogentisate + Oxygen <=> 4-Maleylacetoacetate (R02519, EC 1.13.11.5). Catalysed by homogentisate 1,2-dioxygenase: LNP22_04065.
4) 4-Maleylacetoacetate <=> 4-Fumarylacetoacetate. Reaction R03181. No gene is listed for this step.
5) 4-Fumarylacetoacetate <=> Acetoacetate + Fumarate. Acetoacetate + Fumarate <=> 4-Fumarylacetoacetate + H2O (R01364, EC 3.7.1.2). Catalysed by fumarylacetoacetase: fahA (LNP22_12740).

UDP-MurNAc biosynthesis, Fru-6P => UDP-MurNAc (module M00995, partly present):
1) D-Fructose 6-phosphate <=> D-Glucosamine 6-phosphate. L-Glutamine + D-Fructose 6-phosphate <=> L-Glutamate + D-Glucosamine 6-phosphate (R00768, EC 2.6.1.16). Catalysed by glutamine---fructose-6-phosphate transaminase (isomerizing): glmS (LNP22_04465).
2) D-Glucosamine 6-phosphate <=> alpha-D-Glucosamine 1-phosphate. Reaction R02060. No gene is listed for this step.
3) alpha-D-Glucosamine 1-phosphate <=> N-Acetyl-alpha-D-glucosamine 1-phosphate. Reaction R05332. No gene is listed for this step.
4) N-Acetyl-alpha-D-glucosamine 1-phosphate <=> UDP-N-acetyl-alpha-D-glucosamine. Reaction R00416. No gene is listed for this step.
5) UDP-N-acetyl-alpha-D-glucosamine <=> UDP-N-acetyl-3-(1-carboxyvinyl)-D-glucosamine. Phosphoenolpyruvate + UDP-N-acetyl-alpha-D-glucosamine <=> UDP-N-acetyl-3-(1-carboxyvinyl)-D-glucosamine + Orthophosphate (R00660, EC 2.5.1.7). Catalysed by UDP-N-acetylglucosamine 1-carboxyvinyltransferase: murA (LNP22_01185).
6) UDP-N-acetyl-3-(1-carboxyvinyl)-D-glucosamine <=> UDP-N-acetylmuramate. UDP-N-acetylmuramate + NAD+ <=> UDP-N-acetyl-3-(1-carboxyvinyl)-D-glucosamine + NADH + H+ (R03191, EC 1.3.1.98). Catalysed by UDP-N-acetylmuramate dehydrogenase: murB (LNP22_01435). Alternatively: UDP-N-acetylmuramate + NADP+ <=> UDP-N-acetyl-3-(1-carboxyvinyl)-D-glucosamine + NADPH + H+ (R03192, EC 1.3.1.98). Catalysed by UDP-N-acetylmuramate dehydrogenase: murB.

Phenylalanine biosynthesis, chorismate => phenylpyruvate => phenylalanine (module M00024, partly present):
1) Chorismate <=> Prephenate (R01715, EC 5.4.99.5). Catalysed by chorismate mutase: LNP22_03075.
2) Prephenate <=> Phenylpyruvate. Prephenate <=> Phenylpyruvate + H2O + CO2 (R01373, EC 4.2.1.51). Catalysed by prephenate dehydratase: LNP22_03090.
3) Phenylpyruvate <=> L-Phenylalanine. L-Phenylalanine + 2-Oxoglutarate <=> Phenylpyruvate + L-Glutamate (R00694, EC 2.6.1.1, 2.6.1.9). Catalysed by aspartate aminotransferase: LNP22_08465, LNP22_10655; histidinol-phosphate aminotransferase: hisC.

C1-unit interconversion, prokaryotes (module M00140, partly present):
1) Tetrahydrofolate <=> 5,10-Methylenetetrahydrofolate. 5,10-Methylenetetrahydrofolate + Glycine + H2O <=> Tetrahydrofolate + L-Serine (R00945, EC 2.1.2.1). Catalysed by glycine hydroxymethyltransferase: LNP22_12745.
2) 5,10-Methylenetetrahydrofolate <=> 5,10-Methenyltetrahydrofolate. 5,10-Methylenetetrahydrofolate + NADP+ <=> 5,10-Methenyltetrahydrofolate + NADPH (R01220, EC 1.5.1.5). Catalysed by methylenetetrahydrofolate dehydrogenase (NADP+) / methenyltetrahydrofolate cyclohydrolase: LNP22_01550.
3) 5,10-Methenyltetrahydrofolate <=> 10-Formyltetrahydrofolate. 5,10-Methenyltetrahydrofolate + H2O <=> 10-Formyltetrahydrofolate + H+ (R01655, EC 3.5.4.9). Catalysed by methylenetetrahydrofolate dehydrogenase (NADP+) / methenyltetrahydrofolate cyclohydrolase: LNP22_01550.
4) 10-Formyltetrahydrofolate <=> Tetrahydrofolate. Reaction R00943. No gene is listed for this step.

C4-dicarboxylic acid cycle, phosphoenolpyruvate carboxykinase type (module M00170, partly present):
1) Phosphoenolpyruvate <=> Oxaloacetate. Orthophosphate + Oxaloacetate <=> H2O + Phosphoenolpyruvate + CO2 (R00345, EC 4.1.1.31). Catalysed by phosphoenolpyruvate carboxylase: LNP22_14285.
2) Oxaloacetate <=> L-Aspartate. L-Aspartate + 2-Oxoglutarate <=> Oxaloacetate + L-Glutamate (R00355, EC 2.6.1.1). Catalysed by aspartate aminotransferase: LNP22_08465, LNP22_10655.
3) L-Aspartate <=> Oxaloacetate. Reaction R00355 (LNP22_08465, LNP22_10655), as in step 2 of module M00170.
4) Oxaloacetate <=> Phosphoenolpyruvate. Reaction R00341 (pckA), as in step 1 of module M00003.

Thiamine salvage pathway, HMP/HET => TMP (module M00899, partly present):
1) 5-(2-Hydroxyethyl)-4-methylthiazole <=> 4-Methyl-5-(2-phosphooxyethyl)thiazole. Reaction R04448. No gene is listed for this step.
2) New starting compound: 4-Amino-5-hydroxymethyl-2-methylpyrimidine <=> 4-Amino-2-methyl-5-(phosphooxymethyl)pyrimidine. ATP + 4-Amino-5-hydroxymethyl-2-methylpyrimidine <=> ADP + 4-Amino-2-methyl-5-(phosphooxymethyl)pyrimidine (R03471, EC 2.7.1.49). Catalysed by hydroxymethylpyrimidine/phosphomethylpyrimidine kinase: LNP22_07780.
3) 4-Amino-2-methyl-5-(phosphooxymethyl)pyrimidine <=> 4-Amino-5-hydroxymethyl-2-methylpyrimidine diphosphate. Reaction R04509 (LNP22_07780), as in step 7 of module M00127.
4) 4-Amino-5-hydroxymethyl-2-methylpyrimidine diphosphate + 4-Methyl-5-(2-phosphooxyethyl)thiazole <=> Thiamin monophosphate. 4-Amino-5-hydroxymethyl-2-methylpyrimidine diphosphate + 4-Methyl-5-(2-phosphooxyethyl)thiazole <=> Diphosphate + Thiamin monophosphate (R03223, EC 2.5.1.3). Catalysed by thiamine-phosphate pyrophosphorylase: LNP22_07775, LNP22_07785.

Propanoyl-CoA metabolism, propanoyl-CoA => succinyl-CoA (module M00741, partly present):
1) Propanoyl-CoA <=> (S)-Methylmalonyl-CoA. Reaction R01859. No gene is listed for this step.
2) (S)-Methylmalonyl-CoA <=> (R)-Methylmalonyl-CoA. (R)-Methylmalonyl-CoA <=> (S)-Methylmalonyl-CoA (R02765, EC 5.1.99.1). Catalysed by methylmalonyl-CoA/ethylmalonyl-CoA epimerase: mce (LNP22_03780).
3) (R)-Methylmalonyl-CoA <=> Succinyl-CoA (R00833, EC 5.4.99.2). Catalysed by methylmalonyl-CoA mutase: LNP22_00045, scpA (LNP22_00050).

CMP-Neu5Ac biosynthesis, bacteria, UDP-GlcNAc => CMP-Neu5Ac (module M00922, partly present):
1) UDP-N-acetyl-alpha-D-glucosamine <=> N-Acetyl-D-mannosamine. UDP-N-acetyl-alpha-D-glucosamine + H2O <=> N-Acetyl-D-mannosamine + UDP (R00414, EC 3.2.1.183). Catalysed by UDP-N-acetylglucosamine 2-epimerase (hydrolysing): neuC (LNP22_01840).
2) N-Acetyl-D-mannosamine <=> N-Acetylneuraminate. N-Acetylneuraminate + Orthophosphate <=> N-Acetyl-D-mannosamine + Phosphoenolpyruvate + H2O (R01804, EC 2.5.1.56). Catalysed by N-acetylneuraminate synthase: LNP22_01850.
3) N-Acetylneuraminate <=> CMP-N-acetylneuraminate. Reaction R01117. No gene is listed for this step.

Lutein biosynthesis, plants, lycopene => lutein (module M01040, partly present):
1) Lycopene <=> delta-Carotene. Reaction R06963. No gene is listed for this step.
2) delta-Carotene <=> alpha-Carotene (R06962, EC 5.5.1.19). Catalysed by lycopene beta-cyclase: LNP22_04765.
3) alpha-Carotene <=> Zeinoxanthin. alpha-Carotene + 2 Reduced ferredoxin + H+ + Oxygen <=> Zeinoxanthin + 2 Oxidized ferredoxin + H2O (R07530, EC 1.14.15.24). Catalysed by beta-carotene 3-hydroxylase: LNP22_00425.
4) Zeinoxanthin <=> Lutein. Reaction R07531. No gene is listed for this step.

Further reactions:
- OPC8-CoA <=> trans-2-Enoyl-OPC8-CoA. OPC8-CoA + FAD <=> trans-2-Enoyl-OPC8-CoA + FADH2 (R07888, EC 1.3.3.6). Catalysed by acyl-CoA oxidase: LNP22_14985.
- 3-Oxo-OPC8-CoA <=> OPC6-CoA. OPC6-CoA + Acetyl-CoA <=> CoA + 3-Oxo-OPC8-CoA (R07891, EC 2.3.1.16). Catalysed by acetyl-CoA acyltransferase: LNP22_17175.
- OPC6-CoA <=> trans-2-Enoyl-OPC6-CoA. OPC6-CoA + FAD <=> trans-2-Enoyl-OPC6-CoA + FADH2 (R07892, EC 1.3.3.6). Catalysed by acyl-CoA oxidase: LNP22_14985.
- 3-Oxo-OPC6-CoA <=> OPC4-CoA. OPC4-CoA + Acetyl-CoA <=> CoA + 3-Oxo-OPC6-CoA (R07895, EC 2.3.1.16). Catalysed by acetyl-CoA acyltransferase: LNP22_17175.
- OPC4-CoA <=> trans-2-Enoyl-OPC4-CoA. OPC4-CoA + FAD <=> trans-2-Enoyl-OPC4-CoA + FADH2 (R07896, EC 1.3.3.6). Catalysed by acyl-CoA oxidase: LNP22_14985.
- 3-Oxo-OPC4-CoA <=> (+)-7-Isojasmonic acid CoA. (+)-7-Isojasmonic acid CoA + Acetyl-CoA <=> CoA + 3-Oxo-OPC4-CoA (R07899, EC 2.3.1.16). Catalysed by acetyl-CoA acyltransferase: LNP22_17175.
- (2S)-Ethylmalonyl-CoA <=> (2R)-Ethylmalonyl-CoA (R09979, EC 5.1.99.1). Catalysed by methylmalonyl-CoA/ethylmalonyl-CoA epimerase: mce.
- 2-Oxoglutarate <=> L-Glutamate. L-Glutamate + NADP+ + H2O <=> 2-Oxoglutarate + Ammonia + NADPH + H+ (R00248, EC 1.4.1.13, 1.4.1.4). Catalysed by glutamate dehydrogenase (NADP+): gdhA (LNP22_03945); glutamate synthase (NADPH) large chain: gltB (LNP22_10185); glutamate synthase (NADPH) small chain: LNP22_10180.
- D-Erythrose 4-phosphate + Glycerone phosphate <=> Sedoheptulose 1,7-bisphosphate. Sedoheptulose 1,7-bisphosphate <=> Glycerone phosphate + D-Erythrose 4-phosphate (R01829, EC 4.1.2.13). Catalysed by fructose-bisphosphate aldolase, class II: fbaA.
- 15-cis-Phytoene <=> all-trans-Phytofluene. 15-cis-Phytoene + Acceptor <=> all-trans-Phytofluene + Reduced acceptor (R09692, EC 1.3.99.28, 1.3.99.29, 1.3.99.31). Catalysed by phytoene desaturase: crtI (LNP22_00415).
- all-trans-Phytofluene <=> all-trans-zeta-Carotene. all-trans-Phytofluene + Acceptor <=> all-trans-zeta-Carotene + Reduced acceptor (R04787, EC 1.3.99.28, 1.3.99.29, 1.3.99.31). Catalysed by phytoene desaturase: crtI.
- all-trans-zeta-Carotene <=> all-trans-Neurosporene. all-trans-zeta-Carotene + Reduced acceptor + Oxygen <=> all-trans-Neurosporene + 2 H2O + Acceptor (R04798, EC 1.3.99.26, 1.3.99.28, 1.3.99.31). Catalysed by phytoene desaturase: crtI.
- all-trans-Neurosporene <=> Lycopene. all-trans-Neurosporene + Reduced acceptor + Oxygen <=> Lycopene + Acceptor + 2 H2O (R04800, EC 1.3.99.26, 1.3.99.31). Catalysed by phytoene desaturase: crtI.
- (5S,6S)-6-Amino-5-hydroxycyclohexa-1,3-diene-1-carboxylate <=> (1R,6S)-6-Amino-5-oxocyclohex-2-ene-1-carboxylate (R09707, EC 5.3.3.17). Catalysed by trans-2,3-dihydro-3-hydroxyanthranilate isomerase: LNP22_10580.
- CTP + D-Ribitol 5-phosphate <=> CDP-ribitol. CTP + D-Ribitol 5-phosphate <=> Diphosphate + CDP-ribitol (R02921, EC 2.7.7.40). Catalysed by ribitol-5-phosphate 2-dehydrogenase (NADP+) / D-ribitol-5-phosphate cytidylyltransferase: LNP22_10540.
- Glutaryl-CoA <=> Crotonoyl-CoA. Glutaryl-CoA + Electron-transferring flavoprotein <=> Crotonoyl-CoA + Reduced electron-transferring flavoprotein + CO2 (R02488, EC 1.3.8.6). Catalysed by glutaryl-CoA dehydrogenase: LNP22_06375.
- L-2-Aminoadipate 6-semialdehyde <=> L-2-Aminoadipate (R13037). Catalysed by L-aminoadipate-semialdehyde dehydrogenase: LNP22_06075.
- Uridine <=> alpha-D-Ribose 1-phosphate. Uridine + Orthophosphate <=> Uracil + alpha-D-Ribose 1-phosphate (R01876, EC 2.4.2.3). Catalysed by uridine phosphorylase: LNP22_13975.
- 2-Methoxy-6-all-trans-polyprenyl-1,4-benzoquinol <=> 5-Methoxy-2-methyl-3-(all-trans-polyprenyl)benzene-1,4-diol. S-Adenosyl-L-methionine + 2-Methoxy-6-all-trans-polyprenyl-1,4-benzoquinol <=> S-Adenosyl-L-homocysteine + 5-Methoxy-2-methyl-3-(all-trans-polyprenyl)benzene-1,4-diol (R09737, EC 2.1.1.201). Catalysed by demethylmenaquinone methyltransferase / 2-methoxy-6-polyprenyl-1,4-benzoquinol methylase: ubiE.
- UDP-glucose <=> UDP-glucuronate. UDP-glucose + H2O + 2 NAD+ <=> UDP-glucuronate + 2 NADH + 2 H+ (R00286, EC 1.1.1.22). Catalysed by UDPglucose 6-dehydrogenase: LNP22_02060.
- D-Xylulose <=> D-Xylulose 5-phosphate. ATP + D-Xylulose <=> ADP + D-Xylulose 5-phosphate (R01639, EC 2.7.1.17). Catalysed by xylulokinase: LNP22_15925.
- Phenylacetic acid <=> Phenylacetyl-CoA. ATP + Phenylacetic acid + CoA <=> AMP + Diphosphate + Phenylacetyl-CoA (R02539, EC 6.2.1.30). Catalysed by phenylacetate-CoA ligase: LNP22_05480.
- Phenylacetyl-CoA <=> 2-(1,2-Epoxy-1,2-dihydrophenyl)acetyl-CoA. Phenylacetyl-CoA + Oxygen + NADPH + H+ <=> 2-(1,2-Epoxy-1,2-dihydrophenyl)acetyl-CoA + H2O + NADP+ (R09838, EC 1.14.13.149). Catalysed by ring-1,2-phenylacetyl-CoA epoxidase subunit PaaE: LNP22_05330.
- (3S)-3-Hydroxyadipyl-CoA <=> 3-Oxoadipyl-CoA. (3S)-3-Hydroxyadipyl-CoA + NAD+ <=> 3-Oxoadipyl-CoA + NADH + H+ (R06941, EC 1.1.1.157). Catalysed by 3-hydroxybutyryl-CoA dehydrogenase: LNP22_12415.
- 3-Oxoadipyl-CoA <=> Succinyl-CoA. Succinyl-CoA + Acetyl-CoA <=> CoA + 3-Oxoadipyl-CoA (R00829, EC 2.3.1.16). Catalysed by acetyl-CoA acyltransferase: LNP22_17175.
- 3,4-Dihydroxy-L-phenylalanine <=> 4,5-seco-Dopa. 3,4-Dihydroxy-L-phenylalanine + Oxygen <=> 4,5-seco-Dopa (R08836, EC 1.13.11.-). Catalysed by 4,5-DOPA dioxygenase extradiol: ygiD (LNP22_16060).
- Coproporphyrin III <=> Fe-coproporphyrin III. Fe-coproporphyrin III + 2 H+ <=> Coproporphyrin III + Fe2+ (R11329, EC 4.99.1.9). Catalysed by protoporphyrin/coproporphyrin ferrochelatase: hemH.
- L-Leucine <=> 4-Methyl-2-oxopentanoate. L-Leucine + 2-Oxoglutarate <=> 4-Methyl-2-oxopentanoate + L-Glutamate (R01090, EC 2.6.1.42). Catalysed by branched-chain amino acid aminotransferase: LNP22_01225, LNP22_17250.
- 4-Methyl-2-oxopentanoate + Thiamin diphosphate <=> 3-Methyl-1-hydroxybutyl-ThPP + CO2 (R07601, EC 1.2.4.4). Catalysed by 2-oxoisovalerate dehydrogenase E1 component: LNP22_13960.
- 3-Methyl-1-hydroxybutyl-ThPP + Enzyme N6-(lipoyl)lysine <=> [Dihydrolipoyllysine-residue (2-methylpropanoyl)transferase] S-(3-methylbutanoyl)dihydrolipoyllysine + Thiamin diphosphate (R07602, EC 1.2.4.4). Catalysed by 2-oxoisovalerate dehydrogenase E1 component: LNP22_13960.
- 3-Methylcrotonyl-CoA <=> 3-Methylglutaconyl-CoA. ATP + 3-Methylcrotonyl-CoA + HCO3- <=> ADP + Orthophosphate + 3-Methylglutaconyl-CoA (R04138, EC 6.4.1.4). Catalysed by 3-methylcrotonyl-CoA carboxylase beta subunit: LNP22_11940.
- (S)-3-Hydroxy-3-methylglutaryl-CoA <=> Acetoacetate. (S)-3-Hydroxy-3-methylglutaryl-CoA <=> Acetyl-CoA + Acetoacetate (R01360, EC 4.1.3.4). Catalysed by hydroxymethylglutaryl-CoA lyase: LNP22_10365.
- D-Glyceraldehyde 3-phosphate + Pyruvate <=> 1-Deoxy-D-xylulose 5-phosphate. Pyruvate + D-Glyceraldehyde 3-phosphate <=> 1-Deoxy-D-xylulose 5-phosphate + CO2 (R05636, EC 2.2.1.7). Catalysed by 1-deoxy-D-xylulose-5-phosphate synthase: LNP22_07485.
- (6Z,9Z,12Z,15Z,18Z,21Z)-Tetracosahexaenoyl-CoA => (2E,6Z,9Z,12Z,15Z,18Z,21Z)-Tetracosaheptaenoyl-CoA. (6Z,9Z,12Z,15Z,18Z,21Z)-Tetracosahexaenoyl-CoA + Oxygen <=> (2E,6Z,9Z,12Z,15Z,18Z,21Z)-Tetracosaheptaenoyl-CoA + Hydrogen peroxide (R07934, EC 1.3.3.6). Catalysed by acyl-CoA oxidase: LNP22_14985.
- (6Z,9Z,12Z,15Z,18Z)-Tetracosapentaenoyl-CoA => (2E,6Z,9Z,12Z,15Z,18Z)-Tetracosahexaenoyl-CoA. (6Z,9Z,12Z,15Z,18Z)-Tetracosapentaenoyl-CoA + Oxygen <=> (2E,6Z,9Z,12Z,15Z,18Z)-Tetracosahexaenoyl-CoA + Hydrogen peroxide (R07950, EC 1.3.3.6). Catalysed by acyl-CoA oxidase: LNP22_14985.
- Anthraniloyl-CoA <=> 2-Methylquinolin-4-ol. Anthraniloyl-CoA + 2 Malonyl-CoA <=> 2-Methylquinolin-4-ol + 3 CO2 + 3 CoA (R12049, EC 2.3.1.-). Catalysed by acyl carrier protein: LNP22_05545, LNP22_05615, LNP22_05775, LNP22_16735.
- Indoleglycerol phosphate <=> Indole. Indoleglycerol phosphate <=> Indole + D-Glyceraldehyde 3-phosphate (R02340, EC 4.2.1.20). Catalysed by tryptophan synthase alpha chain: trpA; tryptophan synthase beta chain: trpB.
- Acetate <=> Acetyl-CoA. ATP + Acetate + CoA <=> AMP + Diphosphate + Acetyl-CoA (R00235, EC 6.2.1.1). Catalysed by acetyl-CoA synthetase: acs (LNP22_13670).
- 5,10-Methylenetetrahydrofolate <=> 5-Methyltetrahydrofolate. 5-Methyltetrahydrofolate + NAD+ <=> 5,10-Methylenetetrahydrofolate + NADH + H+ (R07168, EC 1.5.1.54). Catalysed by methylenetetrahydrofolate reductase (NADH): metF (LNP22_07375).
- 2-Oxo-3-hydroxy-4-phosphobutanoate <=> O-Phospho-4-hydroxy-L-threonine. O-Phospho-4-hydroxy-L-threonine + 2-Oxoglutarate <=> 2-Oxo-3-hydroxy-4-phosphobutanoate + L-Glutamate (R05085, EC 2.6.1.52). Catalysed by phosphoserine aminotransferase: serC.
- 3-Amino-2-oxopropyl phosphate <=> Pyridoxine phosphate. 3-Amino-2-oxopropyl phosphate + 1-Deoxy-D-xylulose 5-phosphate <=> Pyridoxine phosphate + Orthophosphate + 2 H2O (R05838, EC 2.6.99.2). Catalysed by pyridoxine 5-phosphate synthase: LNP22_08180.
- Pyridoxine phosphate <=> Pyridoxal phosphate. Pyridoxine phosphate + Oxygen <=> Hydrogen peroxide + Pyridoxal phosphate (R00278, EC 1.4.3.5). Catalysed by pyridoxamine 5'-phosphate oxidase: pdxH (LNP22_16205).
- D-Glyceraldehyde 3-phosphate <=> 3-Phospho-D-glycerate. D-Glyceraldehyde 3-phosphate + NADP+ + H2O <=> 3-Phospho-D-glycerate + NADPH + H+ (R01058, EC 1.2.1.9). Catalysed by glyceraldehyde-3-phosphate dehydrogenase (NADP+): LNP22_00840, LNP22_17535.
- IMP <=> Inosine. IMP + H2O <=> Inosine + Orthophosphate (R01126, EC 3.1.3.5). Catalysed by 5'-nucleotidase: LNP22_12300; 5'/3'-nucleotidase: surE (LNP22_07010).
- AMP <=> Adenosine. AMP + H2O <=> Adenosine + Orthophosphate (R00183, EC 3.1.3.5). Catalysed by 5'-nucleotidase: LNP22_12300; 5'/3'-nucleotidase: surE.
- Adenosine <=> Inosine. Adenosine + H2O <=> Inosine + Ammonia (R01560, EC 3.5.4.4). Catalysed by adenosine deaminase: LNP22_12185.
- Thiamin monophosphate <=> Thiamine. Thiamin monophosphate + H2O <=> Thiamine + Orthophosphate (R02135, EC 3.1.3.1, 3.1.3.100). Catalysed by alkaline phosphatase: LNP22_14675; ribosome biogenesis GTPase / thiamine phosphate phosphatase: rsgA (LNP22_03070).
- Thiamine <=> Thiamin diphosphate. ATP + Thiamine <=> AMP + Thiamin diphosphate (R00619, EC 2.7.6.2). Catalysed by thiamine pyrophosphokinase: LNP22_10230.
- 2-trans,6-trans-Farnesal <=> Farnesoic acid. 2-trans,6-trans-Farnesal + NAD+ + H2O <=> Farnesoic acid + NADH + H+ (R08146, EC 1.2.1.3). Catalysed by aldehyde dehydrogenase (NAD+): LNP22_17000.
- (Gal)1 (GlcNAc)2 (S)1 <=> (Gal)1 (GlcNAc)1 (S)1. G13074 + H2O <=> G01391 + N-Acetyl-D-glucosamine (R07809, EC 3.2.1.52). Catalysed by hexosaminidase: LNP22_16260, LNP22_16525.
- (Gal)1 (GlcNAc)2 (S)2 <=> (Gal)1 (GlcNAc)1 (S)1. G13073 + H2O <=> G01391 + N-Acetyl-D-glucosamine 6-sulfate (R07810, EC 3.2.1.52). Catalysed by hexosaminidase: LNP22_16260, LNP22_16525.
- 7,8-Dihydroneopterin 3'-triphosphate <=> 6-Pyruvoyltetrahydropterin. 7,8-Dihydroneopterin 3'-triphosphate <=> 6-Pyruvoyltetrahydropterin + Triphosphate (R04286, EC 4.2.3.12). Catalysed by 6-pyruvoyltetrahydropterin/6-carboxytetrahydropterin synthase: LNP22_01685, LNP22_03445.
- L-Serine <=> O-Acetyl-L-serine. L-Serine + Acetyl-CoA <=> O-Acetyl-L-serine + CoA (R00586, EC 2.3.1.30). Catalysed by serine O-acetyltransferase: LNP22_11740.
- N-Acetyl-D-mannosamine 6-phosphate <=> N-Acetylneuraminate 9-phosphate. N-Acetylneuraminate 9-phosphate + Orthophosphate <=> N-Acetyl-D-mannosamine 6-phosphate + Phosphoenolpyruvate + H2O (R04435, EC 2.5.1.56). Catalysed by N-acetylneuraminate synthase: LNP22_01850.
- Ammonia <=> L-Glutamine. ATP + L-Glutamate + Ammonia <=> ADP + Orthophosphate + L-Glutamine (R00253, EC 6.3.1.2). Catalysed by glutamine synthetase: LNP22_10955, LNP22_10960.
- (2R)-3-Sulfolactate <=> 3-Sulfopyruvate. (2R)-3-Sulfolactate + NAD+ <=> 3-Sulfopyruvate + NADH + H+ (R07136, EC 1.1.1.37). Catalysed by malate dehydrogenase: mdh.
- N-Acetylornithine <=> L-Ornithine. N-Acetylornithine + H2O <=> Acetate + L-Ornithine (R00669, EC 3.5.1.16). Catalysed by acetylornithine deacetylase: LNP22_12520.
- Propanoyl-CoA <=> Propenoyl-CoA. Propanoyl-CoA + Oxygen <=> Propenoyl-CoA + Hydrogen peroxide (R12356, EC 1.3.3.6). Catalysed by acyl-CoA oxidase: LNP22_14985.
- L-Ribulose 5-phosphate <=> D-Xylulose 5-phosphate (R05850, EC 5.1.3.4). Catalysed by L-ribulose-5-phosphate 4-epimerase: LNP22_05705.
- Adenylated molybdopterin <=> Molybdoenzyme molybdenum cofactor. Adenylated molybdopterin + Molybdate <=> Molybdoenzyme molybdenum cofactor + AMP + H2O (R09735, EC 2.10.1.1). Catalysed by molybdopterin molybdotransferase: LNP22_17650.
- L-Serine <=> Pyruvate. L-Serine <=> Pyruvate + Ammonia (R00220, EC 4.3.1.17). Catalysed by L-serine dehydratase: LNP22_16985.
- 3-Aminopropanal <=> beta-Alanine. 3-Aminopropanal + NAD+ + H2O <=> beta-Alanine + NADH + H+ (R00904, EC 1.2.1.3). Catalysed by aldehyde dehydrogenase (NAD+): LNP22_17000.
- 8-Amino-7-(carboxyamino)nonanoate <=> Dethiobiotin. 8-Amino-7-(carboxyamino)nonanoate + ATP <=> Dethiobiotin + ADP + Orthophosphate (R12934, EC 6.3.3.3). Catalysed by dethiobiotin synthetase: bioD.
- UDP-2-acetamido-2-deoxy-alpha-D-ribo-hex-3-uluronate <=> UDP-2-acetamido-3-amino-2,3-dideoxy-alpha-D-glucuronate. UDP-2-acetamido-2-deoxy-alpha-D-ribo-hex-3-uluronate + L-Glutamate <=> UDP-2-acetamido-3-amino-2,3-dideoxy-alpha-D-glucuronate + 2-Oxoglutarate (R10141, EC 2.6.1.98). Catalysed by UDP-2-acetamido-2-deoxy-ribo-hexuluronate aminotransferase: LNP22_08370.
- L-Arginine <=> Agmatine. L-Arginine <=> Agmatine + CO2 (R00566, EC 4.1.1.19). Catalysed by arginine decarboxylase: LNP22_14260.
- N4-Acetylaminobutanal <=> 4-Acetamidobutanoate. N4-Acetylaminobutanal + NAD+ + H2O <=> 4-Acetamidobutanoate + NADH + H+ (R05050, EC 1.2.1.3). Catalysed by aldehyde dehydrogenase (NAD+): LNP22_17000.
- (S)-Malate <=> Pyruvate + CO2. (S)-Malate + NADP+ <=> Pyruvate + CO2 + NADPH + H+ (R00216, EC 1.1.1.40). Catalysed by malate dehydrogenase (oxaloacetate-decarboxylating)(NADP+): LNP22_07965.
- Sulfate <=> Adenylyl sulfate. ATP + Sulfate <=> Diphosphate + Adenylyl sulfate (R00529, EC 2.7.7.4). Catalysed by sulfate adenylyltransferase subunit 1: LNP22_07330; sulfate adenylyltransferase subunit 2: LNP22_07325.
- 3'-Phosphoadenylyl sulfate <=> Sulfite. Thioredoxin + 3'-Phosphoadenylyl sulfate <=> Thioredoxin disulfide + Sulfite + Adenosine 3',5'-bisphosphate (R02021, EC 1.8.4.8). Catalysed by phosphoadenosine phosphosulfate reductase: LNP22_07320.
- Sulfite <=> Hydrogen sulfide. Hydrogen sulfide + 3 NADP+ + 3 H2O <=> Sulfite + 3 NADPH + 3 H+ (R00858, EC 1.8.1.2). Catalysed by sulfite reductase (NADPH) flavoprotein alpha-component: LNP22_14805.
- 1-Acyl-sn-glycerol 3-phosphate <=> Phosphatidate. Phosphatidate + CoA <=> 1-Acyl-sn-glycerol 3-phosphate + Acyl-CoA (R02241, EC 2.3.1.51). Catalysed by 1-acyl-sn-glycerol-3-phosphate acyltransferase: LNP22_04960, LNP22_05055.
- 2,5-Dioxopentanoate <=> 2-Oxoglutarate. 2,5-Dioxopentanoate + NADP+ + H2O <=> 2-Oxoglutarate + NADPH + H+ (R00264, EC 1.2.1.3). Catalysed by aldehyde dehydrogenase (NAD+): LNP22_17000.
- GMP <=> Guanosine. GMP + H2O <=> Guanosine + Orthophosphate (R01227, EC 3.1.3.5). Catalysed by 5'-nucleotidase: LNP22_12300; 5'/3'-nucleotidase: surE.
- Canthaxanthin <=> Phoenicoxanthin. Canthaxanthin + 2 Reduced ferredoxin + H+ + Oxygen <=> Phoenicoxanthin + 2 Oxidized ferredoxin + H2O (R07568, EC 1.14.15.24). Catalysed by beta-carotene 3-hydroxylase: LNP22_00425.
- Phoenicoxanthin <=> Astaxanthin. Phoenicoxanthin + 2 Reduced ferredoxin + H+ + Oxygen <=> Astaxanthin + 2 Oxidized ferredoxin + H2O (R07572, EC 1.14.15.24). Catalysed by beta-carotene 3-hydroxylase: LNP22_00425.
- 1,6-Anhydro-N-acetyl-beta-muramate <=> N-Acetylmuramic acid 6-phosphate. ATP + 1,6-Anhydro-N-acetyl-beta-muramate + H2O <=> ADP + N-Acetylmuramic acid 6-phosphate (R12755, EC 2.7.1.170). Catalysed by anhydro-N-acetylmuramic acid kinase: LNP22_10020.
- Prephenate <=> 3-(4-Hydroxyphenyl)pyruvate. Prephenate + NAD+ <=> 3-(4-Hydroxyphenyl)pyruvate + CO2 + NADH + H+ (R01728, EC 1.3.1.12). Catalysed by prephenate dehydrogenase: LNP22_03080.
- alpha-D-Glucose 6-phosphate <=> D-Glucose 1-phosphate. D-Glucose 1-phosphate <=> alpha-D-Glucose 6-phosphate (R00959, EC 5.4.2.2). Catalysed by phosphoglucomutase: LNP22_00665.
- Pectin <=> Pectate. Pectin + n H2O <=> n Methanol + Pectate (R02362, EC 3.1.1.11). Catalysed by pectinesterase: LNP22_17515.
- L-Arogenate <=> L-Phenylalanine. L-Arogenate <=> L-Phenylalanine + H2O + CO2 (R00691, EC 4.2.1.51). Catalysed by prephenate dehydratase: LNP22_03090.
- L-Glutamate 5-semialdehyde <=> L-Glutamate. L-Glutamate 5-semialdehyde + NADP+ + H2O <=> L-Glutamate + NADPH + H+ (R13148, EC 1.2.1.88). Catalysed by 1-pyrroline-5-carboxylate dehydrogenase: pruA (LNP22_08480).
- Nitrite <=> Ammonia. Ammonia + 2 H2O + 6 Oxidized ferredoxin <=> Nitrite + 6 Reduced ferredoxin + 6 H+ (R00790, EC 1.7.7.1). Catalysed by ferredoxin-nitrite reductase: LNP22_07335.
- D-Glucose 1-phosphate <=> D-Glucose 6-phosphate (R08639, EC 5.4.2.2). Catalysed by phosphoglucomutase: LNP22_00665.
- UDP-N-acetyl-alpha-D-glucosamine <=> UDP-N-acetyl-D-mannosamine (R00420, EC 5.1.3.14). Catalysed by UDP-N-acetylglucosamine 2-epimerase (non-hydrolysing): wecB (LNP22_05285).
- Hexadecanoic acid <=> Palmitoyl-CoA. ATP + Hexadecanoic acid + CoA <=> AMP + Palmitoyl-CoA + Diphosphate (R01280, EC 6.2.1.3). Catalysed by long-chain-fatty-acid---CoA ligase: LNP22_17065.
- Ubiquinone + NADH + H+ => Ubiquinol + NAD+. Ubiquinone + NADH + H+ + 4 H+ <=> Ubiquinol + NAD+ + 4 H+ (R11945, EC 7.1.1.2). Catalysed by NADH-quinone oxidoreductase subunit E: LNP22_06155; NADH-quinone oxidoreductase subunit F: nuoF (LNP22_06150); NADH-quinone oxidoreductase subunit G: LNP22_06145; NADH-quinone oxidoreductase subunit H: nuoH (LNP22_06140); NADH-quinone oxidoreductase subunit I: LNP22_06135; NADH-quinone oxidoreductase subunit J: LNP22_06130; NADH-quinone oxidoreductase subunit K: nuoK (LNP22_06125); NADH-quinone oxidoreductase subunit L: nuoL (LNP22_06120); NADH-quinone oxidoreductase subunit M: LNP22_06115; NADH-quinone oxidoreductase subunit N: LNP22_06110.
- D-Ribose 5-phosphate <=> 5-Phospho-alpha-D-ribose 1-diphosphate. ATP + D-Ribose 5-phosphate <=> AMP + 5-Phospho-alpha-D-ribose 1-diphosphate (R01049, EC 2.7.6.1). Catalysed by ribose-phosphate pyrophosphokinase: prs (LNP22_04180), LNP22_05735.
- 2-Oxoadipate <=> Glutaryl-CoA. 2-Oxoadipate + CoA + NAD+ <=> Glutaryl-CoA + CO2 + NADH + H+ (R01933, EC 1.2.1.-). Catalysed by dihydrolipoyl dehydrogenase: lpdA; 2-oxoglutarate dehydrogenase E2 component (dihydrolipoamide succinyltransferase): odhB, LNP22_18120.
- Cadaverine <=> N-Hydroxycadaverine. Cadaverine + FADH2 + Oxygen <=> N-Hydroxycadaverine + FAD + H2O (R13598, EC 1.14.13.-). Catalysed by putrescine/cadaverine/1,3-diaminopropane N-hydroxylase: LNP22_14110.
- Malonyl-[acyl-carrier protein] + Hexadecanoyl-[acp] <=> 3-Oxostearoyl-[acp]. Hexadecanoyl-[acp] + Malonyl-[acyl-carrier protein] <=> 3-Oxostearoyl-[acp] + Acyl-carrier protein + CO2 (R07762, EC 2.3.1.179, 2.3.1.41). Catalysed by 3-oxoacyl-[acyl-carrier-protein] synthase I: LNP22_05540, LNP22_05555, LNP22_05620, LNP22_16730; 3-oxoacyl-[acyl-carrier-protein] synthase II: fabF.
- 3-Oxostearoyl-[acp] <=> (3R)-3-Hydroxyoctadecanoyl-[acyl-carrier protein]. 3-Oxostearoyl-[acp] + NADPH + H+ <=> (3R)-3-Hydroxyoctadecanoyl-[acyl-carrier protein] + NADP+ (R07763, EC 1.1.1.100). Catalysed by 3-oxoacyl-[acyl-carrier protein] reductase: fabG, LNP22_13065, LNP22_13075.
